One subsystem of Path2Models BMID000000142360, a genome-scale metabolic model of Bacillus cereus FRI-35: 7 reactions and 9 genes.
The model assigns no subsystems; reactions are grouped by the KEGG pathway of their KEGG reaction, so a group may be only a fragment of its pathway. Arrows are two-way because the pipeline did not curate directions.

- H2O + L-glutamine zwitterion <=> NH4(+) + L-glutamate in the intracellular. L-Glutamine amidohydrolase (EC 1.4.1.13, 1.4.7.1, 3.5.1.2, 3.5.1.38, 4.3.3.6, 6.3.5.4, 6.3.5.5), encoded by BCK_05630 or BCK_16725.
- H2O + NAD(+) + L-glutamate <=> H(+) + NADH(2-) + NH4(+) + 2-oxoglutarate in the intracellular. L-glutamate:NAD+ oxidoreductase (deaminating) (EC 1.4.1.2, 1.4.1.3, 1.4.1.4), encoded by BCK_00925 or BCK_00650 or BCK_05485.
- H2O + NADP(+) + L-glutamate <=> H(+) + NH4(+) + 2-oxoglutarate + NADPH in the intracellular. L-Glutamate:NADP+ oxidoreductase (deaminating) (EC 1.4.1.13, 1.4.1.2, 1.4.1.3, 1.4.1.4), encoded by BCK_00650 or BCK_00925 or BCK_05485.
- NH4(+) + D-glutamate <=> D-glutamine + H2O in the intracellular. D-Glutamine amidohydrolase (EC 3.5.1.2, 3.5.1.35, 3.5.1.38), encoded by BCK_05630.
- L-glutamate <=> D-glutamate in the intracellular. glutamate racemase (EC 5.1.1.3), encoded by BCK_03955 or BCK_12760.
- H(+) + ADP + phosphate + UDP-N-acetylmuramoyl-L-alanyl-D-glutamate(4-) <=> UDP-N-acetylmuramoyl-L-alaninate(3-) + ATP + D-glutamate in the intracellular. UDP-N-acetylmuramoyl-L-alanine:D-glutamate ligase(ADP-forming) (EC 6.3.2.9), encoded by BCK_15670.
- H(+) + UDP-N-acetylmuramoyl-L-alaninate(3-) + ADP + phosphate <=> ATP + L-alanine zwitterion + UDP-N-acetyl-alpha-D-muramate in the intracellular. UDP-N-acetylmuramate:L-alanine ligase (ADP-forming) (EC 6.3.2.8), encoded by BCK_11740.

Genes: BCK_00925, BCK_00650, BCK_05485, BCK_05630, BCK_16725, BCK_11740, BCK_15670, BCK_03955, BCK_12760

Subsystem: D-Glutamine and D-glutamate metabolism